Path2Models BMID000000142012: Terpenoid backbone biosynthesis
Organism: Paenibacillus sp. (strain JDR-2)
17 reactions and 23 genes.
The model assigns no subsystems; reactions are grouped by the KEGG pathway of their KEGG reaction, so a group may be only a fragment of its pathway. Arrows are two-way because the pipeline did not curate directions.

reaction | equation | compartment | EC | gene rule | PMID
Acetyl-CoA:acetyl-CoA C-acetyltransferase | CoA + acetoacetyl-CoA(4-) <-> 2 acetyl-CoA(4-) | intracellular | 2.3.1.16, 2.3.1.9 | Pjdr2_2766 | -
1-Deoxy-D-xylulose-5-phosphate pyruvate-lyase (carboxylating) | H(+) + pyruvate + D-glyceraldehyde 3-phosphate <-> CO(2) + 1-deoxy-D-xylulose 5-phosphate(2-) | intracellular | 2.2.1.7 | Pjdr2_2312 or MetaCyc_GH5H_2398_MONOMER | -
1-Deoxy-D-xylulose-5-phosphate isomeroreductase | H(+) + NADPH + 1-deoxy-D-xylulose 5-phosphate(2-) <-> 2-C-methyl-D-erythritol 4-phosphate(2-) + NADP(+) | intracellular | 1.1.1.267 | Pjdr2_3415 or MetaCyc_GH5H_3505_MONOMER | -
CTP: 2-C-Methyl-D-erythritol 4-phosphate cytidylyltransferase | H(+) + diphosphate(3-) + 4-CDP-2-C-methyl-D-erythritol(2-) <-> H(+) + 2-C-methyl-D-erythritol 4-phosphate(2-) + CTP(3-) | intracellular | 2.7.7.60 | Pjdr2_5708 or MetaCyc_GH5H_5826_MONOMER | -
dimethyallyl diphosphate:NADP+ oxidoreductase | Dimethylallyl diphosphate + H2O + NADP(+) <-> H(+) + NADPH + 1-hydroxy-2-methyl-2-(E)-butenyl 4-diphosphate | intracellular | 1.17.1.2 | Pjdr2_4780 or MetaCyc_GH5H_4878_MONOMER | -
(E)-4-hydroxy-3-methylbut-2-en-1-yl-diphosphate:oxidized ferredoxin oxidoreductase (hydrating) | H(+) + 2-C-methyl-D-erythritol 2,4-cyclic diphosphate(2-) + 2 reduced ferredoxin <-> 2 oxidized ferredoxin + H2O + 1-hydroxy-2-methyl-2-(E)-butenyl 4-diphosphate | intracellular | 1.17.7.1 | Pjdr2_4447 or MetaCyc_GH5H_4545_MONOMER | -
R08210 | Dimethylallyl diphosphate + H2O + NAD(+) <-> H(+) + NADH(2-) + 1-hydroxy-2-methyl-2-(E)-butenyl 4-diphosphate | intracellular | 1.17.1.2 | Pjdr2_4780 | -
isopentenyl-diphosphate:NAD(P)+ oxidoreductase | H2O + NADP(+) + Isopentenyl diphosphate <-> H(+) + NADPH + 1-hydroxy-2-methyl-2-(E)-butenyl 4-diphosphate | intracellular | 1.17.1.2 | Pjdr2_4780 or MetaCyc_GH5H_4878_MONOMER | -
isopentenyl-diphosphate:NAD+ oxidoreductase | H2O + NAD(+) + Isopentenyl diphosphate <-> H(+) + NADH(2-) + 1-hydroxy-2-methyl-2-(E)-butenyl 4-diphosphate | intracellular | 1.17.1.2 | Pjdr2_4780 | -
ATP:4-(Cytidine 5'-diphospho)-2-C-methyl-D-erythritol 2-phosphotransferase | H(+) + 4-CDP-2-C-methyl-D-erythritol 2-phosphate + ADP <-> 4-CDP-2-C-methyl-D-erythritol(2-) + ATP | intracellular | 2.7.1.148 | Pjdr2_0031 or MetaCyc_GH5H_35_MONOMER | -
2-Phospho-4-(cytidine 5'-diphospho)-2-C-methyl-D-erythritol CMP-lyase (cyclizing) | 4-CDP-2-C-methyl-D-erythritol 2-phosphate <-> 2-C-methyl-D-erythritol 2,4-cyclic diphosphate(2-) + CMP | intracellular | 4.6.1.12 | Pjdr2_5707 or MetaCyc_GH5H_5825_MONOMER | -
Isopentenyl-diphosphate delta3-delta2-isomerase | Dimethylallyl diphosphate <-> Isopentenyl diphosphate | intracellular | 5.3.3.2 | Pjdr2_4464 or MetaCyc_GH5H_4563_MONOMER | -
GPPSYN-RXN | Dimethylallyl diphosphate + Isopentenyl diphosphate <-> Geranyl diphosphate + diphosphate(3-) | intracellular | 2.5.1.1, 2.5.1.10, 2.5.1.29 | Pjdr2_2311 | -
Geranyl-diphosphate:isopentenyl-diphosphate geranyltrans-transferase | Geranyl diphosphate + Isopentenyl diphosphate <-> diphosphate(3-) + Farnesyl diphosphate | intracellular | 2.5.1.1, 2.5.1.10, 2.5.1.29 | Pjdr2_2311 | -
(2E,6E)-farnesyl-diphosphate:isopentenyl-diphosphate cistransferase (adding 8 isopentenyl units) | Farnesyl diphosphate + 8 Isopentenyl diphosphate <-> 8 diphosphate(3-) + Undecaprenyl diphosphate | intracellular | 2.5.1.31 | Pjdr2_3417 or MetaCyc_GH5H_3507_MONOMER | -
trans,trans-Farnesyl-diphosphate:isopentenyl-diphosphate farnesyltranstransferase | Farnesyl diphosphate + Isopentenyl diphosphate <-> diphosphate(3-) + Geranylgeranyl diphosphate | intracellular | 2.5.1.29 | Pjdr2_2311 | -
(2E,6E)-farnesyl-diphosphate:isopentenyl-diphosphate farnesyltranstransferase (adding 4 isopentenyl units) | Farnesyl diphosphate + 4 Isopentenyl diphosphate <-> 4 diphosphate(3-) + all-trans-Heptaprenyl diphosphate | intracellular | 2.5.1.30 | Pjdr2_2406 or Pjdr2_2411 or MetaCyc_GH5H_2497_MONOMER | -